A KEGG organism pathway
Organism: Mycoplasma suis KI3806 (Prokaryotes > Bacteria > Mycoplasmatota > Mycoplasma)
The steps and any description are KEGG's general ones. This genome's genes are matched to them by orthology.
Only part of this genome's gene assignments is listed here.

Reaction sequence 1 (genes listed for only part of it):
(1) D-Ribulose 5-phosphate + Formaldehyde <=> D-arabino-Hex-3-ulose 6-phosphate. Reaction R05338.
(2) D-arabino-Hex-3-ulose 6-phosphate <=> D-Fructose 6-phosphate. Reaction R05339.
(3) D-Fructose 6-phosphate <=> D-Fructose 1,6-bisphosphate. ATP + D-Fructose 6-phosphate <=> ADP + D-Fructose 1,6-bisphosphate (R00756, EC 2.7.1.11). Catalysed by 6-phosphofructokinase 1: pfkA (MSUIS_06570).
(4) D-Fructose 1,6-bisphosphate <=> D-Glyceraldehyde 3-phosphate. D-Fructose 1,6-bisphosphate <=> Glycerone phosphate + D-Glyceraldehyde 3-phosphate (R01068, EC 4.1.2.13). Catalysed by fructose-bisphosphate aldolase, class II: fba (MSUIS_04140).

Further reactions:
3-Phospho-D-glycerate <=> 3-Phospho-D-glyceroyl phosphate. ATP + 3-Phospho-D-glycerate <=> ADP + 3-Phospho-D-glyceroyl phosphate (R01512, EC 2.7.2.3). Catalysed by phosphoglycerate kinase: pgk (MSUIS_07710).
3-Phospho-D-glyceroyl phosphate <=> D-Glyceraldehyde 3-phosphate. D-Glyceraldehyde 3-phosphate + Orthophosphate + NAD+ <=> 3-Phospho-D-glyceroyl phosphate + NADH + H+ (R01061, EC 1.2.1.12). Catalysed by glyceraldehyde 3-phosphate dehydrogenase (phosphorylating): gapA (MSUIS_07720).
D-Glyceraldehyde 3-phosphate <=> Glycerone phosphate (R01015, EC 5.3.1.1). Catalysed by triosephosphate isomerase (TIM): tpiA (MSUIS_00570).
D-Erythrose 4-phosphate + Glycerone phosphate <=> Sedoheptulose 1,7-bisphosphate. Sedoheptulose 1,7-bisphosphate <=> Glycerone phosphate + D-Erythrose 4-phosphate (R01829, EC 4.1.2.13). Catalysed by fructose-bisphosphate aldolase, class II: fba.
2-Phospho-D-glycerate <=> Phosphoenolpyruvate. 2-Phospho-D-glycerate <=> Phosphoenolpyruvate + H2O (R00658, EC 4.2.1.11). Catalysed by enolase 1/2/3: eno (MSUIS_06580).
D-Fructose 6-phosphate <=> alpha-D-Glucose 6-phosphate. alpha-D-Glucose 6-phosphate <=> D-Fructose 6-phosphate (R13199, EC 5.3.1.9). Catalysed by glucose-6-phosphate isomerase: pgi (MSUIS_00140).
alpha-D-Glucose 6-phosphate <=> beta-D-Glucose 6-phosphate (R02739, EC 5.3.1.9). Catalysed by glucose-6-phosphate isomerase: pgi.
Pyruvate <=> Phosphoenolpyruvate. ATP + Pyruvate <=> ADP + Phosphoenolpyruvate (R00200, EC 2.7.1.40). Catalysed by pyruvate kinase: pykF (MSUIS_06560).
D-Glyceraldehyde 3-phosphate <=> 3-Phospho-D-glycerate. D-Glyceraldehyde 3-phosphate + NADP+ + H2O <=> 3-Phospho-D-glycerate + NADPH + H+ (R01058, EC 1.2.1.9). Catalysed by glyceraldehyde-3-phosphate dehydrogenase (NADP+): gapN (MSUIS_00240).
D-Ribose 5-phosphate <=> 5-Phospho-alpha-D-ribose 1-diphosphate. ATP + D-Ribose 5-phosphate <=> AMP + 5-Phospho-alpha-D-ribose 1-diphosphate (R01049, EC 2.7.6.1). Catalysed by ribose-phosphate pyrophosphokinase: prsA (MSUIS_00160).
2-Phospho-D-glycerate <=> 3-Phospho-D-glycerate (R01518, EC 5.4.2.12). Catalysed by 2,3-bisphosphoglycerate-independent phosphoglycerate mutase: gpmI (MSUIS_00580).
alpha-D-Glucose 6-phosphate <=> beta-D-Fructose 6-phosphate (R02740, EC 5.3.1.9). Catalysed by glucose-6-phosphate isomerase: pgi.
3'-Phosphoadenylyl sulfate <=> Adenylyl sulfate. 3'-Phosphoadenylyl sulfate + H2O <=> Adenylyl sulfate + Orthophosphate (R00508, EC 3.1.3.7). Catalysed by bifunctional oligoribonuclease and PAP phosphatase NrnA: MSUIS_03140.
D-Fructose 1-phosphate <=> Glycerone phosphate. D-Fructose 1-phosphate <=> Glycerone phosphate + D-Glyceraldehyde (R02568, EC 4.1.2.13). Catalysed by fructose-bisphosphate aldolase, class II: fba.
(S)-Lactate <=> Pyruvate. (S)-Lactate + NAD+ <=> Pyruvate + NADH + H+ (R00703, EC 1.1.1.27). Catalysed by L-lactate dehydrogenase: ldh (MSUIS_02480).

Name of this pathway: Microbial metabolism in diverse environments - Mycoplasma suis KI3806
KEGG pathway msk01120
Class: Pathway map
